A KEGG organism pathway
Organism: Rickettsia rickettsii Hlp#2 (Prokaryotes > Bacteria > Alphaproteobacteria > Rickettsia)
Genes are placed on KEGG's reference pathway by orthology. The organism may not use every step.

## Reactions
3,4-Dihydroxybenzoate => 3-Carboxy-cis,cis-muconate. 3,4-Dihydroxybenzoate + Oxygen <=> 3-Carboxy-cis,cis-muconate (R01631, EC 1.13.11.3). Catalysed by protocatechuate 3,4-dioxygenase, beta subunit: RPK_03420.
Phenol => 4-Hydroxybenzoate. 4-Hydroxybenzoate <=> Phenol + CO2 (R01238, EC 4.1.1.61). Catalysed by flavin prenyltransferase: RPK_04395.

Name of this pathway: Degradation of aromatic compounds - Rickettsia rickettsii Hlp#2
KEGG pathway rrp01220
Class: Pathway map

Microorganisms are known to be capable of degrading diverse chemical substances including man-made chemicals in the environment that are mostly aromatic compounds. This diagram illustrates combination patterns of reaction modules for biodegradation of aromatic compounds, consisting of three main types of ring dihydroxylation modules, followed by meta- or ortho-cleavage modules, together with an optional preprocessing module for converting methyl group to carboxyl group on the aromatic ring.
